Starch and sucrose metabolism in Lactonifactor longoviformis DSM 17459
Subsystem of EMBL GEMs Lactonifactor longoviformis DSM 17459, a genome-scale metabolic model of Lactonifactor longoviformis DSM 17459. It holds 3 reactions and 5 genes.
The model file names no subsystems; reactions are grouped by the subsystem or pathway that their identifiers have in BiGG, VMH, KEGG or MetaCyc, so a group may be only a fragment of its pathway.

- ATP + H2O + Cellobiose → ADP + D-Glucose 6-phosphate + D-Glucose + H+ in the cytosol. Beta-glucoside kinase, encoded by WP_072854592.1.
- H2O + Maltose → 2 D-Glucose in the cytosol. Alpha glucosidase (EC 3.2.1.20), encoded by WP_072850196.1 or WP_072850204.1 or WP_072851970.1.
- Maltose + Phosphate → D-Glucose + Beta D Glucose 1 phosphate in the cytosol. Maltose phosphorylase (EC 2.4.1.8), encoded by WP_084067775.1.